# Sulfur cycle - Candidatus Izimoplasma sp. HR1
KEGG pathway mbj01320
Organism: Candidatus Izimoplasma sp. HR1 (Prokaryotes > Bacteria > Mycoplasmatota > Izemoplasma)
Derived from the reference map by orthology, which does not show that the pathway is active here.
Class: Pathway map

[Reactions]
* Hydrogen sulfide => L-Cysteine. O-Acetyl-L-serine + Hydrogen sulfide <=> L-Cysteine + Acetate (R00897, EC 2.5.1.47). Catalysed by cysteine synthase: cysK (KQ51_00339).

[Modules complete in this genome]
* Cysteine biosynthesis, serine => cysteine (M00021)
